One subsystem of model_tgondii_dss (BioSystemsUM/merlinv4_paper), a genome-scale metabolic model of Toxoplasma gondii ME49: 7 reactions and 4 genes.

- D-Glucuronate 1-phosphate + UTP <=> Diphosphate + UDP-glucuronate in the inside. UTP + D-Glucuronate 1-phosphate <=> Diphosphate + UDP-glucuronate (EC 2.7.7.64, 2.7.7.44), encoded by TGME49_218200. KEGG R01381.
- H2O + 2,5-Dioxopentanoate + NADP+ <=> H+ + NADPH + 2-Oxoglutarate in the inside. 2,5-Dioxopentanoate + NADP+ + H2O <=> 2-Oxoglutarate + NADPH + H+ (EC 1.2.1.26, 1.2.1.3), encoded by TGME49_264000 or TGME49_288450. KEGG R00264.
- 2 H2O + D-Glucuronolactone + NAD+ <=> H+ + NADH + D-Glucarate in the inside. D-Glucuronolactone + NAD+ + 2 H2O <=> D-Glucarate + NADH + H+ (EC 1.2.1.3), encoded by TGME49_288450 or TGME49_264000. KEGG R02957.
- Ascorbate <=> L-xylo-Hexulonolactone in the inside. Ascorbate <=> L-xylo-Hexulonolactone (EC 1.1.3.8), no gene assigned. KEGG R00647.
- 2 Ferricytochrome c + Ascorbate <=> 2 H+ + 2 Ferrocytochrome c + Dehydroascorbate in the inside. Ascorbate + 2 Ferricytochrome c <=> Dehydroascorbate + 2 Ferrocytochrome c + 2 H+ (EC 1.3.2.3), no gene assigned. KEGG R07679.
- 2 Monodehydroascorbate <=> Ascorbate + Dehydroascorbate in the inside. 2 Monodehydroascorbate <=> Dehydroascorbate + Ascorbate (EC 1.11.1.11), no gene assigned. KEGG R03186.
- NAD+ + 2 Ascorbate <=> H+ + NADH + 2 Monodehydroascorbate in the inside. NAD+ + 2 Ascorbate <=> NADH + 2 Monodehydroascorbate + H+ (EC 1.6.5.4), encoded by TGME49_255890. KEGG R00095.

Subsystem: Ascorbate and aldarate metabolism